L-methionine biosynthesis I in an organism or community that the file does not name
Subsystem of Core_model_1_0_0_alpha (Subasree514/Flux_Simulations), a genome-scale metabolic model of an organism or community that the file does not name. It holds 3 reactions.

1. CYSTATHIONINE-BETA-LYASE-RXN:Cystathionine β-lyase, EC 4.4.1.8
   L-CYSTATHIONINE + H2O => NH3 + HOMO-CYS + Pyruvate  (plastid)

2. HOMOCYSMETB12-RXN:5-methyltetrahydrofolate--homocysteine S-methyltransferase, EC 2.1.1.13
   HOMO-CYS + 5-METHYL-THF => Tetrahydrofolate + L-Methionine  (plastid)

3. HOMOCYSMETB12-RXN:5-methyltetrahydrofolate--homocysteine S-methyltransferase, EC 2.1.1.13
   HOMO-CYS + 5-METHYL-THF => L-Methionine + Tetrahydrofolate  (cytoplasm)